A KEGG organism pathway
Organism: Stackebrandtia nassauensis (Prokaryotes > Bacteria > Actinomycetota > Stackebrandtia)
Projected from a reference pathway through KEGG orthologs, so not all of it need apply to this organism.

Reaction sequence 1 (genes listed for only part of it)
(1) Palmitoyl-CoA => trans-Hexadec-2-enoyl-CoA. Palmitoyl-CoA + FAD <=> trans-Hexadec-2-enoyl-CoA + FADH2 (R01279, EC 1.3.8.7, 1.3.8.8). Catalysed by acyl-CoA dehydrogenase: Snas_2907; long-chain-acyl-CoA dehydrogenase: Snas_3899.
(2) trans-Hexadec-2-enoyl-CoA <=> (S)-3-Hydroxyhexadecanoyl-CoA. (S)-3-Hydroxyhexadecanoyl-CoA <=> trans-Hexadec-2-enoyl-CoA + H2O (R04738, EC 4.2.1.17). Catalysed by enoyl-CoA hydratase: Snas_4849; 3-hydroxyacyl-CoA dehydrogenase / enoyl-CoA hydratase / 3-hydroxybutyryl-CoA epimerase: Snas_3890.
(3) (S)-3-Hydroxyhexadecanoyl-CoA <=> 3-Oxopalmitoyl-CoA. (S)-3-Hydroxyhexadecanoyl-CoA + NAD+ <=> 3-Oxopalmitoyl-CoA + NADH + H+ (R04737, EC 1.1.1.35). Catalysed by 3-hydroxyacyl-CoA dehydrogenase / enoyl-CoA hydratase / 3-hydroxybutyryl-CoA epimerase: Snas_3890.
(4) 3-Oxopalmitoyl-CoA <=> Tetradecanoyl-CoA + Acetyl-CoA. Tetradecanoyl-CoA + Acetyl-CoA <=> CoA + 3-Oxopalmitoyl-CoA (R03991, EC 2.3.1.16). Catalysed by acetyl-CoA acyltransferase: Snas_2379.
(5) Tetradecanoyl-CoA => trans-Tetradec-2-enoyl-CoA. Tetradecanoyl-CoA + FAD <=> trans-Tetradec-2-enoyl-CoA + FADH2 (R03990, EC 1.3.8.7, 1.3.8.8). Catalysed by acyl-CoA dehydrogenase: Snas_2907; long-chain-acyl-CoA dehydrogenase: Snas_3899.
(6) trans-Tetradec-2-enoyl-CoA <=> (S)-3-Hydroxytetradecanoyl-CoA. (S)-3-Hydroxytetradecanoyl-CoA <=> trans-Tetradec-2-enoyl-CoA + H2O (R04740, EC 4.2.1.17). Catalysed by enoyl-CoA hydratase: Snas_4849; 3-hydroxyacyl-CoA dehydrogenase / enoyl-CoA hydratase / 3-hydroxybutyryl-CoA epimerase: Snas_3890.
(7) (S)-3-Hydroxytetradecanoyl-CoA <=> 3-Oxotetradecanoyl-CoA. (S)-3-Hydroxytetradecanoyl-CoA + NAD+ <=> 3-Oxotetradecanoyl-CoA + NADH (R04739, EC 1.1.1.35). Catalysed by 3-hydroxyacyl-CoA dehydrogenase / enoyl-CoA hydratase / 3-hydroxybutyryl-CoA epimerase: Snas_3890.
(8) 3-Oxotetradecanoyl-CoA <=> Lauroyl-CoA + Acetyl-CoA. Lauroyl-CoA + Acetyl-CoA <=> CoA + 3-Oxotetradecanoyl-CoA (R03858, EC 2.3.1.16). Catalysed by acetyl-CoA acyltransferase: Snas_2379.
(9) Lauroyl-CoA => 2-trans-Dodecenoyl-CoA. Lauroyl-CoA + FAD <=> 2-trans-Dodecenoyl-CoA + FADH2 (R03857, EC 1.3.8.7, 1.3.8.8). Catalysed by acyl-CoA dehydrogenase: Snas_2907; long-chain-acyl-CoA dehydrogenase: Snas_3899.
(10) 2-trans-Dodecenoyl-CoA <=> (S)-3-Hydroxydodecanoyl-CoA. (S)-3-Hydroxydodecanoyl-CoA <=> 2-trans-Dodecenoyl-CoA + H2O (R04170, EC 4.2.1.17). Catalysed by enoyl-CoA hydratase: Snas_4849; 3-hydroxyacyl-CoA dehydrogenase / enoyl-CoA hydratase / 3-hydroxybutyryl-CoA epimerase: Snas_3890.
(11) (S)-3-Hydroxydodecanoyl-CoA <=> 3-Oxododecanoyl-CoA. (S)-3-Hydroxydodecanoyl-CoA + NAD+ <=> 3-Oxododecanoyl-CoA + NADH + H+ (R04741, EC 1.1.1.35). Catalysed by 3-hydroxyacyl-CoA dehydrogenase / enoyl-CoA hydratase / 3-hydroxybutyryl-CoA epimerase: Snas_3890.
(12) 3-Oxododecanoyl-CoA <=> Decanoyl-CoA + Acetyl-CoA. Decanoyl-CoA + Acetyl-CoA <=> CoA + 3-Oxododecanoyl-CoA (R04742, EC 2.3.1.16). Catalysed by acetyl-CoA acyltransferase: Snas_2379.
(13) Decanoyl-CoA => trans-Dec-2-enoyl-CoA. Decanoyl-CoA + FAD <=> trans-Dec-2-enoyl-CoA + FADH2 (R04754, EC 1.3.8.7, 1.3.8.8). Catalysed by acyl-CoA dehydrogenase: Snas_2907; long-chain-acyl-CoA dehydrogenase: Snas_3899.
(14) trans-Dec-2-enoyl-CoA <=> (S)-Hydroxydecanoyl-CoA. (S)-Hydroxydecanoyl-CoA <=> trans-Dec-2-enoyl-CoA + H2O (R04744, EC 4.2.1.17). Catalysed by enoyl-CoA hydratase: Snas_4849; 3-hydroxyacyl-CoA dehydrogenase / enoyl-CoA hydratase / 3-hydroxybutyryl-CoA epimerase: Snas_3890.
(15) (S)-Hydroxydecanoyl-CoA <=> 3-Oxodecanoyl-CoA. Reaction R04743. No gene is listed for this step.
(16) 3-Oxodecanoyl-CoA <=> Octanoyl-CoA + Acetyl-CoA. Octanoyl-CoA + Acetyl-CoA <=> CoA + 3-Oxodecanoyl-CoA (R03778, EC 2.3.1.16). Catalysed by acetyl-CoA acyltransferase: Snas_2379.
(17) Octanoyl-CoA => trans-Oct-2-enoyl-CoA. Octanoyl-CoA + FAD <=> trans-Oct-2-enoyl-CoA + FADH2 (R03777, EC 1.3.8.7, 1.3.8.8). Catalysed by acyl-CoA dehydrogenase: Snas_2907; long-chain-acyl-CoA dehydrogenase: Snas_3899.
(18) trans-Oct-2-enoyl-CoA <=> (S)-3-Hydroxyoctanoyl-CoA. (S)-3-Hydroxyoctanoyl-CoA <=> trans-Oct-2-enoyl-CoA + H2O (R04746, EC 4.2.1.17). Catalysed by enoyl-CoA hydratase: Snas_4849; 3-hydroxyacyl-CoA dehydrogenase / enoyl-CoA hydratase / 3-hydroxybutyryl-CoA epimerase: Snas_3890.
(19) (S)-3-Hydroxyoctanoyl-CoA <=> 3-Oxooctanoyl-CoA. (S)-3-Hydroxyoctanoyl-CoA + NAD+ <=> 3-Oxooctanoyl-CoA + NADH + H+ (R04745, EC 1.1.1.35). Catalysed by 3-hydroxyacyl-CoA dehydrogenase / enoyl-CoA hydratase / 3-hydroxybutyryl-CoA epimerase: Snas_3890.
(20) 3-Oxooctanoyl-CoA <=> Hexanoyl-CoA + Acetyl-CoA. Hexanoyl-CoA + Acetyl-CoA <=> CoA + 3-Oxooctanoyl-CoA (R04747, EC 2.3.1.16). Catalysed by acetyl-CoA acyltransferase: Snas_2379.
(21) Hexanoyl-CoA => trans-Hex-2-enoyl-CoA. Hexanoyl-CoA + FAD <=> trans-Hex-2-enoyl-CoA + FADH2 (R04751, EC 1.3.8.7, 1.3.8.8). Catalysed by acyl-CoA dehydrogenase: Snas_2907; long-chain-acyl-CoA dehydrogenase: Snas_3899.
(22) trans-Hex-2-enoyl-CoA <=> (S)-Hydroxyhexanoyl-CoA. (S)-Hydroxyhexanoyl-CoA <=> trans-Hex-2-enoyl-CoA + H2O (R04749, EC 4.2.1.17). Catalysed by enoyl-CoA hydratase: Snas_4849; 3-hydroxyacyl-CoA dehydrogenase / enoyl-CoA hydratase / 3-hydroxybutyryl-CoA epimerase: Snas_3890.
(23) (S)-Hydroxyhexanoyl-CoA <=> 3-Oxohexanoyl-CoA. (S)-Hydroxyhexanoyl-CoA + NAD+ <=> 3-Oxohexanoyl-CoA + NADH + H+ (R04748, EC 1.1.1.35). Catalysed by 3-hydroxyacyl-CoA dehydrogenase / enoyl-CoA hydratase / 3-hydroxybutyryl-CoA epimerase: Snas_3890.
(24) 3-Oxohexanoyl-CoA <=> Butanoyl-CoA + Acetyl-CoA. Acetyl-CoA + Butanoyl-CoA <=> CoA + 3-Oxohexanoyl-CoA (R01177, EC 2.3.1.16, 2.3.1.9). Catalysed by acetyl-CoA C-acetyltransferase: Snas_0957, Snas_3019, Snas_3891, Snas_5999; acetyl-CoA acyltransferase: Snas_2379.
(25) Butanoyl-CoA <=> Crotonoyl-CoA. Butanoyl-CoA + FAD <=> FADH2 + Crotonoyl-CoA (R01175, EC 1.3.8.7). Catalysed by acyl-CoA dehydrogenase: Snas_2907.
(26) Crotonoyl-CoA <=> (S)-3-Hydroxybutanoyl-CoA. (S)-3-Hydroxybutanoyl-CoA <=> Crotonoyl-CoA + H2O (R03026, EC 4.2.1.17). Catalysed by enoyl-CoA hydratase: Snas_4849; 3-hydroxyacyl-CoA dehydrogenase / enoyl-CoA hydratase / 3-hydroxybutyryl-CoA epimerase: Snas_3890.
(27) (S)-3-Hydroxybutanoyl-CoA <=> Acetoacetyl-CoA. (S)-3-Hydroxybutanoyl-CoA + NAD+ <=> Acetoacetyl-CoA + NADH + H+ (R01975, EC 1.1.1.35). Catalysed by 3-hydroxyacyl-CoA dehydrogenase / enoyl-CoA hydratase / 3-hydroxybutyryl-CoA epimerase: Snas_3890.
(28) Acetoacetyl-CoA <=> Acetyl-CoA. 2 Acetyl-CoA <=> CoA + Acetoacetyl-CoA (R00238, EC 2.3.1.16, 2.3.1.9). Catalysed by acetyl-CoA C-acetyltransferase: Snas_0957, Snas_3019, Snas_3891, Snas_5999; acetyl-CoA acyltransferase: Snas_2379.

Reaction sequence 2 (genes listed for only part of it)
(1) Acetyl-CoA => Malonyl-CoA. ATP + Acetyl-CoA + HCO3- <=> ADP + Orthophosphate + Malonyl-CoA (R00742, EC 6.4.1.2). Catalysed by acetyl-CoA carboxylase, biotin carboxylase subunit: Snas_0123; acetyl-CoA carboxylase biotin carboxyl carrier protein: Snas_5183; acetyl-CoA/propionyl-CoA/long-chain acyl-CoA carboxylase, biotin carboxylase, biotin carboxyl carrier protein: Snas_0782; acetyl-CoA/propionyl-CoA carboxylase carboxyl transferase subunit: Snas_4812.
(2) Malonyl-CoA => Malonyl-[acyl-carrier protein]. Malonyl-CoA + Acyl-carrier protein <=> CoA + Malonyl-[acyl-carrier protein] (R01626, EC 2.3.1.39). Catalysed by [acyl-carrier-protein] S-malonyltransferase: Snas_4808.
(3) From the substrate of step 1: Acetyl-CoA => Acetyl-[acyl-carrier protein]. Reaction R01624. No gene is listed for this step.
(4) Acetyl-[acyl-carrier protein] + Malonyl-[acyl-carrier protein] => Acetoacetyl-[acp]. Acetyl-[acyl-carrier protein] + Malonyl-[acyl-carrier protein] <=> Acetoacetyl-[acp] + CO2 + Acyl-carrier protein (R04355, EC 2.3.1.179). Catalysed by 3-oxoacyl-[acyl-carrier-protein] synthase II: Snas_4811.
* Alternative to steps 3-4: Acetyl-CoA + Malonyl-[acyl-carrier protein] => Acetoacetyl-[acp]. Acetyl-CoA + Malonyl-[acyl-carrier protein] <=> Acetoacetyl-[acp] + CoA + CO2 (R10707, EC 2.3.1.180). Catalysed by 3-oxoacyl-[acyl-carrier-protein] synthase III: Snas_4809.

Further reactions
* Acetoacetyl-[acp] => (3R)-3-Hydroxybutanoyl-[acyl-carrier protein]. (3R)-3-Hydroxybutanoyl-[acyl-carrier protein] + NADP+ <=> Acetoacetyl-[acp] + NADPH + H+ (R04533, EC 1.1.1.100). Catalysed by 3-oxoacyl-[acyl-carrier protein] reductase: Snas_0298, Snas_2875, Snas_2884, Snas_2912, Snas_3018, Snas_3305, Snas_4263, Snas_4708, Snas_5541.
* Butyryl-[acp] + Malonyl-[acyl-carrier protein] => 3-Oxohexanoyl-[acp]. Butyryl-[acp] + Malonyl-[acyl-carrier protein] <=> 3-Oxohexanoyl-[acp] + CO2 + Acyl-carrier protein (R04952, EC 2.3.1.179). Catalysed by 3-oxoacyl-[acyl-carrier-protein] synthase II: Snas_4811.
* 3-Oxohexanoyl-[acp] => (3R)-3-Hydroxyhexanoyl-[acyl-carrier protein]. (3R)-3-Hydroxyhexanoyl-[acyl-carrier protein] + NADP+ <=> 3-Oxohexanoyl-[acp] + NADPH + H+ (R04953, EC 1.1.1.100). Catalysed by 3-oxoacyl-[acyl-carrier protein] reductase: Snas_0298, Snas_2875, Snas_2884, Snas_2912, Snas_3018, Snas_3305, Snas_4263, Snas_4708, Snas_5541.
* Hexanoyl-[acp] + Malonyl-[acyl-carrier protein] => 3-Oxooctanoyl-[acp]. Hexanoyl-[acp] + Malonyl-[acyl-carrier protein] <=> 3-Oxooctanoyl-[acp] + CO2 + Acyl-carrier protein (R04957, EC 2.3.1.179). Catalysed by 3-oxoacyl-[acyl-carrier-protein] synthase II: Snas_4811.
* 3-Oxooctanoyl-[acp] => (3R)-3-Hydroxyoctanoyl-[acyl-carrier protein]. (3R)-3-Hydroxyoctanoyl-[acyl-carrier protein] + NADP+ <=> 3-Oxooctanoyl-[acp] + NADPH + H+ (R04536, EC 1.1.1.100). Catalysed by 3-oxoacyl-[acyl-carrier protein] reductase: Snas_0298, Snas_2875, Snas_2884, Snas_2912, Snas_3018, Snas_3305, Snas_4263, Snas_4708, Snas_5541.
* Octanoyl-[acp] + Malonyl-[acyl-carrier protein] => 3-Oxodecanoyl-[acp]. Octanoyl-[acp] + Malonyl-[acyl-carrier protein] <=> 3-Oxodecanoyl-[acp] + CO2 + Acyl-carrier protein (R04960, EC 2.3.1.179). Catalysed by 3-oxoacyl-[acyl-carrier-protein] synthase II: Snas_4811.
* 3-Oxodecanoyl-[acp] => (3R)-3-Hydroxydecanoyl-[acyl-carrier protein]. (3R)-3-Hydroxydecanoyl-[acyl-carrier protein] + NADP+ <=> 3-Oxodecanoyl-[acp] + NADPH (R04534, EC 1.1.1.100). Catalysed by 3-oxoacyl-[acyl-carrier protein] reductase: Snas_0298, Snas_2875, Snas_2884, Snas_2912, Snas_3018, Snas_3305, Snas_4263, Snas_4708, Snas_5541.
* Decanoyl-[acp] + Malonyl-[acyl-carrier protein] => 3-Oxododecanoyl-[acp]. Decanoyl-[acp] + Malonyl-[acyl-carrier protein] <=> 3-Oxododecanoyl-[acp] + CO2 + Acyl-carrier protein (R04963, EC 2.3.1.179). Catalysed by 3-oxoacyl-[acyl-carrier-protein] synthase II: Snas_4811.
* 3-Oxododecanoyl-[acp] => (3R)-3-Hydroxydodecanoyl-[acyl-carrier protein]. (3R)-3-Hydroxydodecanoyl-[acyl-carrier protein] + NADP+ <=> 3-Oxododecanoyl-[acp] + NADPH + H+ (R04964, EC 1.1.1.100). Catalysed by 3-oxoacyl-[acyl-carrier protein] reductase: Snas_0298, Snas_2875, Snas_2884, Snas_2912, Snas_3018, Snas_3305, Snas_4263, Snas_4708, Snas_5541.
* Dodecanoyl-[acyl-carrier protein] + Malonyl-[acyl-carrier protein] => 3-Oxotetradecanoyl-[acp]. Dodecanoyl-[acyl-carrier protein] + Malonyl-[acyl-carrier protein] <=> 3-Oxotetradecanoyl-[acp] + CO2 + Acyl-carrier protein (R04726, EC 2.3.1.179). Catalysed by 3-oxoacyl-[acyl-carrier-protein] synthase II: Snas_4811.
* 3-Oxotetradecanoyl-[acp] => (3R)-3-Hydroxytetradecanoyl-[acyl-carrier protein]. (3R)-3-Hydroxytetradecanoyl-[acyl-carrier protein] + NADP+ <=> 3-Oxotetradecanoyl-[acp] + NADPH + H+ (R04566, EC 1.1.1.100). Catalysed by 3-oxoacyl-[acyl-carrier protein] reductase: Snas_0298, Snas_2875, Snas_2884, Snas_2912, Snas_3018, Snas_3305, Snas_4263, Snas_4708, Snas_5541.
* Tetradecanoyl-[acp] + Malonyl-[acyl-carrier protein] => 3-Oxohexadecanoyl-[acp]. Tetradecanoyl-[acp] + Malonyl-[acyl-carrier protein] <=> 3-Oxohexadecanoyl-[acp] + CO2 + Acyl-carrier protein (R04968, EC 2.3.1.179). Catalysed by 3-oxoacyl-[acyl-carrier-protein] synthase II: Snas_4811.
* 3-Oxohexadecanoyl-[acp] => (3R)-3-Hydroxypalmitoyl-[acyl-carrier protein]. (3R)-3-Hydroxypalmitoyl-[acyl-carrier protein] + NADP+ <=> 3-Oxohexadecanoyl-[acp] + NADPH + H+ (R04543, EC 1.1.1.100). Catalysed by 3-oxoacyl-[acyl-carrier protein] reductase: Snas_0298, Snas_2875, Snas_2884, Snas_2912, Snas_3018, Snas_3305, Snas_4263, Snas_4708, Snas_5541.
* Hexadecanoic acid => Palmitoyl-CoA. ATP + Hexadecanoic acid + CoA <=> AMP + Palmitoyl-CoA + Diphosphate (R01280, EC 6.2.1.3). Catalysed by long-chain-fatty-acid---CoA ligase: Snas_2335, Snas_2905, Snas_4869.
* Hexadecanoyl-[acp] => 3-Oxostearoyl-[acp]. Hexadecanoyl-[acp] + Malonyl-[acyl-carrier protein] <=> 3-Oxostearoyl-[acp] + Acyl-carrier protein + CO2 (R07762, EC 2.3.1.179). Catalysed by 3-oxoacyl-[acyl-carrier-protein] synthase II: Snas_4811.
* 3-Oxostearoyl-[acp] => (3R)-3-Hydroxyoctadecanoyl-[acyl-carrier protein]. 3-Oxostearoyl-[acp] + NADPH + H+ <=> (3R)-3-Hydroxyoctadecanoyl-[acyl-carrier protein] + NADP+ (R07763, EC 1.1.1.100). Catalysed by 3-oxoacyl-[acyl-carrier protein] reductase: Snas_0298, Snas_2875, Snas_2884, Snas_2912, Snas_3018, Snas_3305, Snas_4263, Snas_4708, Snas_5541.
* Links Stearoyl-CoA and Oleoyl-CoA. Stearoyl-CoA + 2 Ferrocytochrome b5 + Oxygen + 2 H+ <=> Oleoyl-CoA + 2 Ferricytochrome b5 + 2 H2O (R02222, EC 1.14.19.1). Catalysed by stearoyl-CoA desaturase (Delta-9 desaturase): Snas_0932.

Name of this pathway: Fatty acid metabolism - Stackebrandtia nassauensis
KEGG pathway sna01212
Class: Pathway map

Modules complete in this genome
* beta-Oxidation, acyl-CoA synthesis (M00086)
* Fatty acid biosynthesis, initiation (M00082)
* beta-Oxidation (M00087)

Related pathways
* Citrate cycle (TCA cycle)
